One subsystem of Lactobacillus crispatus strain UMNLC16 (Tjmoutinho/Lactobacillus), a genome-scale metabolic model of Lactobacillus crispatus: 6 reactions and 9 genes.
The model file names no subsystems; reactions are grouped by the subsystem or pathway that their identifiers have in BiGG, VMH, KEGG or MetaCyc, so a group may be only a fragment of its pathway.

- Pyruvate + D-methylmalonyl-CoA ⇌ Oxaloacetate + Propionyl-CoA in the cytosol. (S)-2-Methyl-3-oxopropanoyl-CoA:pyruvate carboxyltransferase (EC 2.1.3.1), encoded by 47770__SBML_DOTQSBML_DOT__peg_._965.
- Pyruvate + Malonyl-CoA ⇌ Acetyl-CoA + Oxaloacetate in the cytosol. Malonyl-CoA:pyruvate carboxytransferase (EC 2.1.3.1), encoded by 47770__SBML_DOTQSBML_DOT__peg_._965.
- Phosphate + Propionyl-CoA ⇌ CoA + Propionyl phosphate in the cytosol. propanoyl-CoA:phosphate propanoyltransferase (EC 2.3.1.-, 2.3.1.222, 2.3.1.8), encoded by 47770__SBML_DOTQSBML_DOT__peg_._1247.
- ATP + Propionate ⇌ ADP + Propionyl phosphate in the cytosol. ATP:propanoate phosphotransferase (EC 2.7.2.1, 2.7.2.15), encoded by 47770__SBML_DOTQSBML_DOT__peg_._1214 or 47770__SBML_DOTQSBML_DOT__peg_._1922 or 47770__SBML_DOTQSBML_DOT__peg_._947.
- NADP + CoA + 3-Oxopropanoate ⇌ NADPH + H+ + Malonyl-CoA in the cytosol. 3-oxopropanoate:NADP+ oxidoreductase (CoA-malonylating) (EC 1.2.1.-, 1.2.1.18, 1.2.1.75), encoded by 47770__SBML_DOTQSBML_DOT__peg_._437.
- NAD + 2-Hydroxybutyrate ⇌ NADH + H+ + 2-Oxobutyrate in the cytosol. 2-Hydroxybutyrate:NAD+ oxidoreductase (EC 1.1.1.27), encoded by 47770__SBML_DOTQSBML_DOT__peg_._1530 or 47770__SBML_DOTQSBML_DOT__peg_._157 or 47770__SBML_DOTQSBML_DOT__peg_._392.

Subsystem: Propanoate metabolism